One subsystem of modelPP_EST (edkerk/pcSecYeastSpecies), a genome-scale metabolic model of Komagataella phaffii GS115: 6212 reactions and 186 genes (part 2 of 29).
The model file names no subsystems; reactions are grouped by the subsystem or pathway that their identifiers have in BiGG, VMH, KEGG or MetaCyc, so a group may be only a fragment of its pathway.

249. fatty acid peroxisomal transport via ABC system
   H2O [cytoplasm] + ATP [cytoplasm] + Tetradecanoyl-CoA [cytoplasm] → H+ [cytoplasm] + Phosphate [cytoplasm] + ADP [cytoplasm] + Tetradecanoyl-CoA [peroxisome]
   Genes: PAS_chr2-2_0272

250. fatty acyl-CoA peroxisomal transport via ABC system
   H2O [cytoplasm] + ATP [cytoplasm] + Palmitoyl-CoA [cytoplasm] → H+ [cytoplasm] + Phosphate [cytoplasm] + ADP [cytoplasm] + Palmitoyl-CoA [peroxisome]
   Genes: PAS_chr3_0822

251. fatty acyl-CoA peroxisomal transport via ABC system
   H2O [cytoplasm] + ATP [cytoplasm] + Palmitoyl-CoA [cytoplasm] → H+ [cytoplasm] + Phosphate [cytoplasm] + ADP [cytoplasm] + Palmitoyl-CoA [peroxisome]
   Genes: PAS_chr2-2_0272

252. fatty acyl-CoA transport via ABC system
   H2O [cytoplasm] + ATP [cytoplasm] + Stearoyl-CoA [cytoplasm] → H+ [cytoplasm] + Phosphate [cytoplasm] + ADP [cytoplasm] + Stearoyl-CoA [peroxisome]
   Genes: PAS_chr3_0822

253. fatty acyl-CoA transport via ABC system
   H2O [cytoplasm] + ATP [cytoplasm] + Stearoyl-CoA [cytoplasm] → H+ [cytoplasm] + Phosphate [cytoplasm] + ADP [cytoplasm] + Stearoyl-CoA [peroxisome]
   Genes: PAS_chr2-2_0272

254. fatty acyl-CoA peroxisomal transport via ABC system
   H2O [cytoplasm] + ATP [cytoplasm] + Octadecenoyl-CoA [cytoplasm] → H+ [cytoplasm] + Phosphate [cytoplasm] + ADP [cytoplasm] + Octadecenoyl-CoA [peroxisome]
   Genes: PAS_chr3_0822

255. fatty acyl-CoA peroxisomal transport via ABC system
   H2O [cytoplasm] + ATP [cytoplasm] + Octadecenoyl-CoA [cytoplasm] → H+ [cytoplasm] + Phosphate [cytoplasm] + ADP [cytoplasm] + Octadecenoyl-CoA [peroxisome]
   Genes: PAS_chr2-2_0272

256. FAD/FMN antiport
   FAD [cytoplasm] + FMN [mitochondrion] → FMN [cytoplasm] + FAD [mitochondrion]
   Genes: PAS_chr3_0429

257. iron (II) transport
   Fe2+ [extracellular] → Fe2+ [cytoplasm]
   Genes: PAS_chr4_0008

258. Fe2 transport into mitochondria via diffusion
   Fe2+ [cytoplasm] ⇌ Fe2+ [mitochondrion]

259. iron (II) transport
   Fe2+ [extracellular] → Fe2+ [cytoplasm]
   Genes: PAS_chr2-2_0009

260. H2O transport via diffusion
   H2O [extracellular] → H2O [cytoplasm]
   Genes: PAS_chr3_0763

261. H2O transport via diffusion
   H2O [cytoplasm] → H2O [extracellular]
   Genes: PAS_chr3_0763

262. ammonia reversible transport
   Ammonium [extracellular] → Ammonium [cytoplasm]
   Genes: PAS_chr1-4_0394

263. ammonia reversible transport
   Ammonium [cytoplasm] → Ammonium [extracellular]
   Genes: PAS_chr1-4_0394

264. ammonia reversible transport
   Ammonium [extracellular] → Ammonium [cytoplasm]
   Genes: PAS_chr2-2_0391

265. ammonia reversible transport
   Ammonium [cytoplasm] → Ammonium [extracellular]
   Genes: PAS_chr2-2_0391

266. oxaloacetate transport, mitochondrial
   H+ [cytoplasm] + Oxaloacetate [cytoplasm] → H+ [mitochondrion] + Oxaloacetate [mitochondrion]
   Genes: PAS_chr1-1_0081

267. ornithine mitochondrial transport via proton antiport
   H+ [cytoplasm] + Ornithine [mitochondrion] → H+ [mitochondrion] + Ornithine [cytoplasm]
   Genes: PAS_chr2-1_0530

268. orntithine reversible transport in via proton symport
   H+ [cytoplasm] + Ornithine [cytoplasm] → H+ [extracellular] + Ornithine [extracellular]
   Genes: PAS_chr1-1_0030

269. orntithine reversible transport in via proton symport
   H+ [extracellular] + Ornithine [extracellular] → H+ [cytoplasm] + Ornithine [cytoplasm]
   Genes: PAS_chr1-1_0030

270. orntithine reversible transport in via proton symport
   H+ [cytoplasm] + Ornithine [cytoplasm] → H+ [extracellular] + Ornithine [extracellular]
   Genes: PAS_chr1-4_0601

271. orntithine reversible transport in via proton symport
   H+ [extracellular] + Ornithine [extracellular] → H+ [cytoplasm] + Ornithine [cytoplasm]
   Genes: PAS_chr1-4_0601

272. ornithine mitochondrial transport via proton antiport
   H+ [cytoplasm] + Ornithine [mitochondrion] → H+ [mitochondrion] + Ornithine [cytoplasm]
   Genes: PAS_chr3_0100

273. phosphate reversible transport via symport
   Phosphate [extracellular] + H+ [extracellular] → H+ [cytoplasm] + Phosphate [cytoplasm]
   Genes: PAS_chr3_0495

274. phosphate reversible transport via symport
   H+ [cytoplasm] + Phosphate [cytoplasm] → Phosphate [extracellular] + H+ [extracellular]
   Genes: PAS_chr3_0495

275. phosphate reversible transport via symport
   Phosphate [extracellular] + H+ [extracellular] → H+ [cytoplasm] + Phosphate [cytoplasm]
   Genes: PAS_chr4_0337

276. phosphate reversible transport via symport
   H+ [cytoplasm] + Phosphate [cytoplasm] → Phosphate [extracellular] + H+ [extracellular]
   Genes: PAS_chr4_0337

277. phosphate reversible transport via symport
   Phosphate [extracellular] + H+ [extracellular] → H+ [cytoplasm] + Phosphate [cytoplasm]
   Genes: PAS_chr2-1_0235

278. phosphate reversible transport via symport
   H+ [cytoplasm] + Phosphate [cytoplasm] → Phosphate [extracellular] + H+ [extracellular]
   Genes: PAS_chr2-1_0235

279. sulfate irreversible uniport
   Sulfate [extracellular] → Sulfate [cytoplasm]
   Genes: PAS_chr1-1_0266

280. sulfate irreversible uniport
   Sulfate [extracellular] → Sulfate [cytoplasm]
   Genes: PAS_chr3_0489

281. GTP/GDP translocase, mitochondrial (electroneutral)
   H+ [cytoplasm] + GTP [cytoplasm] + GDP [mitochondrion] → H+ [mitochondrion] + GDP [cytoplasm] + GTP [mitochondrion]
   Genes: PAS_chr3_0255

282. Alanine transport from mitochondia to cytoplasm
   L-Alanine [mitochondrion] → L-Alanine [cytoplasm]
   Genes: PAS_chr3_0434

283. L-alanine reversible transport via proton symport
   H+ [cytoplasm] + L-Alanine [cytoplasm] → H+ [extracellular] + L-Alanine [extracellular]
   Genes: PAS_chr4_0287

284. L-alanine reversible transport via proton symport
   H+ [extracellular] + L-Alanine [extracellular] → H+ [cytoplasm] + L-Alanine [cytoplasm]
   Genes: PAS_chr4_0287

285. L-alanine reversible transport via proton symport
   H+ [cytoplasm] + L-Alanine [cytoplasm] → H+ [extracellular] + L-Alanine [extracellular]
   Genes: PAS_chr1-4_0479

286. L-alanine reversible transport via proton symport
   H+ [extracellular] + L-Alanine [extracellular] → H+ [cytoplasm] + L-Alanine [cytoplasm]
   Genes: PAS_chr1-4_0479

287. L-alanine reversible transport via proton symport
   H+ [cytoplasm] + L-Alanine [cytoplasm] → H+ [extracellular] + L-Alanine [extracellular]
   Genes: PAS_chr2-1_0129

288. L-alanine reversible transport via proton symport
   H+ [extracellular] + L-Alanine [extracellular] → H+ [cytoplasm] + L-Alanine [cytoplasm]
   Genes: PAS_chr2-1_0129

289. L-alanine reversible transport via proton symport
   H+ [cytoplasm] + L-Alanine [cytoplasm] → H+ [extracellular] + L-Alanine [extracellular]
   Genes: PAS_chr1-1_0030

290. L-alanine reversible transport via proton symport
   H+ [extracellular] + L-Alanine [extracellular] → H+ [cytoplasm] + L-Alanine [cytoplasm]
   Genes: PAS_chr1-1_0030

291. L-alanine reversible transport via proton symport
   H+ [cytoplasm] + L-Alanine [cytoplasm] → H+ [extracellular] + L-Alanine [extracellular]
   Genes: PAS_chr2-1_0649

292. L-alanine reversible transport via proton symport
   H+ [extracellular] + L-Alanine [extracellular] → H+ [cytoplasm] + L-Alanine [cytoplasm]
   Genes: PAS_chr2-1_0649

293. CoA transporter (mitochondrial), irreversible
   CoA [cytoplasm] → CoA [mitochondrion]
   Genes: PAS_chr1-3_0250

294. UTP/UMP antiport
   2 H+ [cytoplasm] + UTP [cytoplasm] + UMP [mitochondrion] → 2 H+ [mitochondrion] + UMP [cytoplasm] + UTP [mitochondrion]
   Genes: PAS_chr1-4_0423

295. Isoleucine transport from mitochondria to cytosol
   L-Isoleucine [mitochondrion] → L-Isoleucine [cytoplasm]
   Genes: PAS_chr3_0434

296. L-isoleucine reversible transport via proton symport
   H+ [cytoplasm] + L-Isoleucine [cytoplasm] → H+ [extracellular] + L-Isoleucine [extracellular]
   Genes: PAS_chr1-4_0479

297. L-isoleucine reversible transport via proton symport
   H+ [extracellular] + L-Isoleucine [extracellular] → H+ [cytoplasm] + L-Isoleucine [cytoplasm]
   Genes: PAS_chr1-4_0479

298. L-isoleucine reversible transport via proton symport
   H+ [cytoplasm] + L-Isoleucine [cytoplasm] → H+ [extracellular] + L-Isoleucine [extracellular]
   Genes: PAS_chr1-1_0030

299. L-isoleucine reversible transport via proton symport
   H+ [extracellular] + L-Isoleucine [extracellular] → H+ [cytoplasm] + L-Isoleucine [cytoplasm]
   Genes: PAS_chr1-1_0030

300. L-isoleucine transport in via proton antiport (vacuolar)
   H+ [vacuole] + L-Isoleucine [cytoplasm] → H+ [cytoplasm] + L-Isoleucine [vacuole]
   Genes: PAS_chr3_0226

301. L-isoleucine transport out via proton symport, vacuolar
   H+ [vacuole] + L-Isoleucine [vacuole] → H+ [cytoplasm] + L-Isoleucine [cytoplasm]
   Genes: PAS_chr3_0295

302. L-isoleucine transport out via proton symport, vacuolar
   H+ [vacuole] + L-Isoleucine [vacuole] → H+ [cytoplasm] + L-Isoleucine [cytoplasm]
   Genes: PAS_chr2-2_0343

303. L-isoleucine transport out via proton symport, vacuolar
   H+ [vacuole] + L-Isoleucine [vacuole] → H+ [cytoplasm] + L-Isoleucine [cytoplasm]
   Genes: PAS_chr3_0226

304. L-cystine transport via proton symport (vacuolar)
   H+ [vacuole] + L-Cystine [vacuole] → H+ [cytoplasm] + L-Cystine [cytoplasm]
   Genes: PAS_chr3_0821

305. L-cystine transport via proton symport (vacuolar)
   H+ [vacuole] + L-Cystine [vacuole] → H+ [cytoplasm] + L-Cystine [cytoplasm]
   Genes: PAS_chr3_0226

306. L-aspartate transport out via proton symport, vacuolar
   H+ [vacuole] + L-Aspartate [vacuole] → H+ [cytoplasm] + L-Aspartate [cytoplasm]
   Genes: PAS_chr2-2_0160

307. NADPH dehydrogenase, cytosolic/mitochondrial
   H+ [cytoplasm] + NADPH [cytoplasm] + Ubiquinone-6 [mitochondrion] → NADP [cytoplasm] + Ubiquinol-6 [mitochondrion]
   Genes: PAS_chr1-4_0299

308. peroxisomal transport of eicosanoyl-CoA
   H2O [cytoplasm] + ATP [cytoplasm] + Eicosanoyl-CoA [cytoplasm] → H+ [cytoplasm] + Phosphate [cytoplasm] + ADP [cytoplasm] + Eicosanoyl-CoA [peroxisome]
   Genes: PAS_chr3_0822

309. peroxisomal transport of eicosanoyl-CoA
   H2O [cytoplasm] + ATP [cytoplasm] + Eicosanoyl-CoA [cytoplasm] → H+ [cytoplasm] + Phosphate [cytoplasm] + ADP [cytoplasm] + Eicosanoyl-CoA [peroxisome]
   Genes: PAS_chr2-2_0272

310. peroxisomal transport of docosanoyl-CoA
   H2O [cytoplasm] + ATP [cytoplasm] + Docosanoyl-CoA [cytoplasm] → H+ [cytoplasm] + Phosphate [cytoplasm] + ADP [cytoplasm] + Docosanoyl-CoA [peroxisome]
   Genes: PAS_chr3_0822

311. peroxisomal transport of docosanoyl-CoA
   H2O [cytoplasm] + ATP [cytoplasm] + Docosanoyl-CoA [cytoplasm] → H+ [cytoplasm] + Phosphate [cytoplasm] + ADP [cytoplasm] + Docosanoyl-CoA [peroxisome]
   Genes: PAS_chr2-2_0272

312. FACOAL260_no_3_fwd_complex_formation
   PAS_chr1-4_0080_folding [endoplasmic reticulum] → FACOAL260_no_3_fwd_complex [cytoplasm]

313. PHEPYRAT_no_2_fwd_complex_formation
   PAS_chr1-1_0200_folding [mitochondrion] → PHEPYRAT_no_2_fwd_complex [cytoplasm]

314. PHEPYRAT_no_2_rvs_complex_formation
   PAS_chr1-1_0200_folding [mitochondrion] → PHEPYRAT_no_2_rvs_complex [cytoplasm]

315. TYRPYRAT_no_2_fwd_complex_formation
   PAS_chr1-1_0200_folding [mitochondrion] → TYRPYRAT_no_2_fwd_complex [cytoplasm]

316. TYRPYRAT_no_2_rvs_complex_formation
   PAS_chr1-1_0200_folding [mitochondrion] → TYRPYRAT_no_2_rvs_complex [cytoplasm]

317. FACOAL180p_no_2_fwd_complex_formation
   PAS_chr2-1_0545_folding [peroxisome] → FACOAL180p_no_2_fwd_complex [cytoplasm]

318. FACOAL181p_no_2_fwd_complex_formation
   PAS_chr2-1_0545_folding [peroxisome] → FACOAL181p_no_2_fwd_complex [cytoplasm]

319. FACOAL182p_no_2_fwd_complex_formation
   PAS_chr2-1_0545_folding [peroxisome] → FACOAL182p_no_2_fwd_complex [cytoplasm]

320. FACOAL183p_no_2_fwd_complex_formation
   PAS_chr2-1_0545_folding [peroxisome] → FACOAL183p_no_2_fwd_complex [cytoplasm]

321. FACOAL240_no_3_fwd_complex_formation
   PAS_chr1-4_0080_folding [endoplasmic reticulum] → FACOAL240_no_3_fwd_complex [cytoplasm]

322. PTE141x_no_1_fwd_complex_formation
   PAS_chr2-1_0545_folding [peroxisome] → PTE141x_no_1_fwd_complex [cytoplasm]

323. PTE161x_no_1_fwd_complex_formation
   PAS_chr2-1_0545_folding [peroxisome] → PTE161x_no_1_fwd_complex [cytoplasm]

324. PTE181x_no_1_fwd_complex_formation
   PAS_chr2-1_0545_folding [peroxisome] → PTE181x_no_1_fwd_complex [cytoplasm]

325. PTE182x_no_1_fwd_complex_formation
   PAS_chr2-1_0545_folding [peroxisome] → PTE182x_no_1_fwd_complex [cytoplasm]

326. PTE183x_no_1_fwd_complex_formation
   PAS_chr2-1_0545_folding [peroxisome] → PTE183x_no_1_fwd_complex [cytoplasm]

327. PTE260x_no_1_fwd_complex_formation
   PAS_chr2-1_0545_folding [peroxisome] → PTE260x_no_1_fwd_complex [cytoplasm]

328. SGPL12_no_1_fwd_complex_formation
   PAS_chr4_0598_folding [endoplasmic reticulum] → SGPL12_no_1_fwd_complex [cytoplasm]

329. IPC116PLC_PP_no_1_fwd_complex_formation
   PAS_chr4_0866_folding [vacuolar membrane] → IPC116PLC_PP_no_1_fwd_complex [cytoplasm]

330. IPC118PLC_PP_no_1_fwd_complex_formation
   PAS_chr4_0866_folding [vacuolar membrane] → IPC118PLC_PP_no_1_fwd_complex [cytoplasm]

331. IPC424PLC_PP_no_1_fwd_complex_formation
   PAS_chr4_0866_folding [vacuolar membrane] → IPC424PLC_PP_no_1_fwd_complex [cytoplasm]

332. IPC426PLC_PP_no_1_fwd_complex_formation
   PAS_chr4_0866_folding [vacuolar membrane] → IPC426PLC_PP_no_1_fwd_complex [cytoplasm]

333. mip2c424plc_pp_no_1_fwd_complex_formation
   PAS_chr4_0866_folding [vacuolar membrane] → mip2c424plc_pp_no_1_fwd_complex [cytoplasm]

334. mip2c426plc_pp_no_1_fwd_complex_formation
   PAS_chr4_0866_folding [vacuolar membrane] → mip2c426plc_pp_no_1_fwd_complex [cytoplasm]

335. mipc424plc_pp_no_1_fwd_complex_formation
   PAS_chr4_0866_folding [vacuolar membrane] → mipc424plc_pp_no_1_fwd_complex [cytoplasm]

336. mipc426plc_pp_no_1_fwd_complex_formation
   PAS_chr4_0866_folding [vacuolar membrane] → mipc426plc_pp_no_1_fwd_complex [cytoplasm]

337. G13MTg_no_4_fwd_complex_formation
   PAS_chr2-2_0105_folding [Golgi] → G13MTg_no_4_fwd_complex [cytoplasm]

338. G16MTg_no_4_fwd_complex_formation
   PAS_chr2-2_0105_folding [Golgi] → G16MTg_no_4_fwd_complex [cytoplasm]

339. FACOAL240p_no_1_fwd_complex_formation
   PAS_chr1-4_0080_folding [endoplasmic reticulum] → FACOAL240p_no_1_fwd_complex [cytoplasm]

340. FACOAL260p_no_1_fwd_complex_formation
   PAS_chr1-4_0080_folding [endoplasmic reticulum] → FACOAL260p_no_1_fwd_complex [cytoplasm]

341. FAO182p_even_even_no_1_fwd_complex_formation
   PAS_chr1-4_0538_folding [peroxisome] → FAO182p_even_even_no_1_fwd_complex [cytoplasm]

342. FAO182p_even_even_no_2_fwd_complex_formation
   PAS_chr1-4_0663_folding [peroxisome] → FAO182p_even_even_no_2_fwd_complex [cytoplasm]

343. FAO182p_even_even_no_3_fwd_complex_formation
   PAS_chr3_0975_folding [peroxisome] → FAO182p_even_even_no_3_fwd_complex [cytoplasm]

344. FAO182p_even_even_no_5_fwd_complex_formation
   PAS_chr2-1_0776_folding [peroxisome] → FAO182p_even_even_no_5_fwd_complex [cytoplasm]

345. FAO182p_even_odd_no_1_fwd_complex_formation
   PAS_chr1-4_0538_folding [peroxisome] → FAO182p_even_odd_no_1_fwd_complex [cytoplasm]

346. FAO182p_even_odd_no_2_fwd_complex_formation
   PAS_chr1-4_0663_folding [peroxisome] → FAO182p_even_odd_no_2_fwd_complex [cytoplasm]

347. FAO182p_even_odd_no_3_fwd_complex_formation
   PAS_chr3_0975_folding [peroxisome] → FAO182p_even_odd_no_3_fwd_complex [cytoplasm]

348. FAO182p_even_odd_no_5_fwd_complex_formation
   PAS_chr2-1_0776_folding [peroxisome] → FAO182p_even_odd_no_5_fwd_complex [cytoplasm]

349. FAO182p_odd_odd_no_1_fwd_complex_formation
   PAS_chr1-4_0538_folding [peroxisome] → FAO182p_odd_odd_no_1_fwd_complex [cytoplasm]

350. FAO182p_odd_odd_no_2_fwd_complex_formation
   PAS_chr1-4_0663_folding [peroxisome] → FAO182p_odd_odd_no_2_fwd_complex [cytoplasm]

351. FAO182p_odd_odd_no_4_fwd_complex_formation
   PAS_chr2-1_0776_folding [peroxisome] → FAO182p_odd_odd_no_4_fwd_complex [cytoplasm]

352. PTE12x_no_1_fwd_complex_formation
   PAS_chr2-1_0545_folding [peroxisome] → PTE12x_no_1_fwd_complex [cytoplasm]

353. IPC124PLC_PP_no_1_fwd_complex_formation
   PAS_chr4_0866_folding [vacuolar membrane] → IPC124PLC_PP_no_1_fwd_complex [cytoplasm]

354. IPC126PLC_PP_no_1_fwd_complex_formation
   PAS_chr4_0866_folding [vacuolar membrane] → IPC126PLC_PP_no_1_fwd_complex [cytoplasm]

355. IPC224PLC_PP_no_1_fwd_complex_formation
   PAS_chr4_0866_folding [vacuolar membrane] → IPC224PLC_PP_no_1_fwd_complex [cytoplasm]

356. IPC226PLC_PP_no_1_fwd_complex_formation
   PAS_chr4_0866_folding [vacuolar membrane] → IPC226PLC_PP_no_1_fwd_complex [cytoplasm]

357. IPC324PLC_PP_no_1_fwd_complex_formation
   PAS_chr4_0866_folding [vacuolar membrane] → IPC324PLC_PP_no_1_fwd_complex [cytoplasm]

358. IPC326PLC_PP_no_1_fwd_complex_formation
   PAS_chr4_0866_folding [vacuolar membrane] → IPC326PLC_PP_no_1_fwd_complex [cytoplasm]

359. MIP2C124PLC_PP_no_1_fwd_complex_formation
   PAS_chr4_0866_folding [vacuolar membrane] → MIP2C124PLC_PP_no_1_fwd_complex [cytoplasm]

360. MIP2C126PLC_PP_no_1_fwd_complex_formation
   PAS_chr4_0866_folding [vacuolar membrane] → MIP2C126PLC_PP_no_1_fwd_complex [cytoplasm]

361. MIP2C224PLC_PP_no_1_fwd_complex_formation
   PAS_chr4_0866_folding [vacuolar membrane] → MIP2C224PLC_PP_no_1_fwd_complex [cytoplasm]

362. MIP2C226PLC_PP_no_1_fwd_complex_formation
   PAS_chr4_0866_folding [vacuolar membrane] → MIP2C226PLC_PP_no_1_fwd_complex [cytoplasm]

363. MIP2C324PLC_PP_no_1_fwd_complex_formation
   PAS_chr4_0866_folding [vacuolar membrane] → MIP2C324PLC_PP_no_1_fwd_complex [cytoplasm]

364. MIP2C326PLC_PP_no_1_fwd_complex_formation
   PAS_chr4_0866_folding [vacuolar membrane] → MIP2C326PLC_PP_no_1_fwd_complex [cytoplasm]

365. MIPC124PLC_PP_no_1_fwd_complex_formation
   PAS_chr4_0866_folding [vacuolar membrane] → MIPC124PLC_PP_no_1_fwd_complex [cytoplasm]

366. MIPC126PLC_PP_no_1_fwd_complex_formation
   PAS_chr4_0866_folding [vacuolar membrane] → MIPC126PLC_PP_no_1_fwd_complex [cytoplasm]

367. MIPC224PLC_PP_no_1_fwd_complex_formation
   PAS_chr4_0866_folding [vacuolar membrane] → MIPC224PLC_PP_no_1_fwd_complex [cytoplasm]

368. MIPC226PLC_PP_no_1_fwd_complex_formation
   PAS_chr4_0866_folding [vacuolar membrane] → MIPC226PLC_PP_no_1_fwd_complex [cytoplasm]

369. MIPC324PLC_PP_no_1_fwd_complex_formation
   PAS_chr4_0866_folding [vacuolar membrane] → MIPC324PLC_PP_no_1_fwd_complex [cytoplasm]

370. MIPC326PLC_PP_no_1_fwd_complex_formation
   PAS_chr4_0866_folding [vacuolar membrane] → MIPC326PLC_PP_no_1_fwd_complex [cytoplasm]

371. 4HGLSDm_no_1_fwd_complex_formation
   PAS_chr2-2_0496_folding [mitochondrion] → 4HGLSDm_no_1_fwd_complex [cytoplasm]

372. 4HGLSDm_no_1_rvs_complex_formation
   PAS_chr2-2_0496_folding [mitochondrion] → 4HGLSDm_no_1_rvs_complex [cytoplasm]

373. ACACT1m_no_1_fwd_complex_formation
   PAS_chr1-4_0304_folding [peroxisome] → ACACT1m_no_1_fwd_complex [cytoplasm]

374. ADK3m_no_1_fwd_complex_formation
   PAS_chr2-1_0111_folding [mitochondrion] → ADK3m_no_1_fwd_complex [cytoplasm]

375. ADK3m_no_1_rvs_complex_formation
   PAS_chr2-1_0111_folding [mitochondrion] → ADK3m_no_1_rvs_complex [cytoplasm]

376. ADK4m_no_1_fwd_complex_formation
   PAS_chr2-1_0111_folding [mitochondrion] → ADK4m_no_1_fwd_complex [cytoplasm]

377. ADK4m_no_1_rvs_complex_formation
   PAS_chr2-1_0111_folding [mitochondrion] → ADK4m_no_1_rvs_complex [cytoplasm]

378. AKGDam_no_1_fwd_complex_formation
   PAS_chr2-1_0089_folding [mitochondrion] → AKGDam_no_1_fwd_complex [cytoplasm]

379. AKGDam_no_1_rvs_complex_formation
   PAS_chr2-1_0089_folding [mitochondrion] → AKGDam_no_1_rvs_complex [cytoplasm]

380. AKGDam_no_3_fwd_complex_formation
   PAS_chr1-3_0094_folding [mitochondrion] → AKGDam_no_3_fwd_complex [cytoplasm]

381. AKGDam_no_3_rvs_complex_formation
   PAS_chr1-3_0094_folding [mitochondrion] → AKGDam_no_3_rvs_complex [cytoplasm]

382. ALAt2r_no_5_fwd_complex_formation
   PAS_chr2-1_0649_folding [vacuolar membrane] → ALAt2r_no_5_fwd_complex [cytoplasm]

383. ALAt2r_no_5_rvs_complex_formation
   PAS_chr2-1_0649_folding [vacuolar membrane] → ALAt2r_no_5_rvs_complex [cytoplasm]

384. ALATA_Lm_no_1_fwd_complex_formation
   PAS_chr3_0482_folding [mitochondrion] → ALATA_Lm_no_1_fwd_complex [cytoplasm]

385. ALATA_Lm_no_1_rvs_complex_formation
   PAS_chr3_0482_folding [mitochondrion] → ALATA_Lm_no_1_rvs_complex [cytoplasm]

386. ALDD20xm_no_1_fwd_complex_formation
   PAS_chr2-1_0506_folding [nucleus] → ALDD20xm_no_1_fwd_complex [cytoplasm]

387. ALDD20y_no_1_fwd_complex_formation
   PAS_chr2-1_0506_folding [nucleus] → ALDD20y_no_1_fwd_complex [cytoplasm]

388. ALDD20ym_no_1_fwd_complex_formation
   PAS_chr2-1_0506_folding [nucleus] → ALDD20ym_no_1_fwd_complex [cytoplasm]

389. ALDD2y_no_1_fwd_complex_formation
   PAS_chr2-1_0506_folding [nucleus] → ALDD2y_no_1_fwd_complex [cytoplasm]

390. ALDD2ym_no_1_fwd_complex_formation
   PAS_chr2-1_0506_folding [nucleus] → ALDD2ym_no_1_fwd_complex [cytoplasm]

391. AMID_no_1_fwd_complex_formation
   PAS_chr2-1_0400_folding [mitochondrion] → AMID_no_1_fwd_complex [cytoplasm]

392. ASPt2r_no_4_fwd_complex_formation
   PAS_chr2-1_0649_folding [vacuolar membrane] → ASPt2r_no_4_fwd_complex [cytoplasm]

393. ASPt2r_no_4_rvs_complex_formation
   PAS_chr2-1_0649_folding [vacuolar membrane] → ASPt2r_no_4_rvs_complex [cytoplasm]

394. ATPtm_H_no_1_fwd_complex_formation
   PAS_chr4_0210_folding [mitochondrion] → ATPtm_H_no_1_fwd_complex [cytoplasm]

395. DPRm_no_1_fwd_complex_formation
   PAS_chr1-1_0432_folding [mitochondrion] → DPRm_no_1_fwd_complex [cytoplasm]

396. EHGLATm_no_1_fwd_complex_formation
   PAS_chr1-1_0200_folding [mitochondrion] → EHGLATm_no_1_fwd_complex [cytoplasm]

397. FA141COAabcp_no_2_fwd_complex_formation
   PAS_chr2-2_0272_folding [peroxisome] → FA141COAabcp_no_2_fwd_complex [cytoplasm]

398. FA161COAabcp_no_2_fwd_complex_formation
   PAS_chr2-2_0272_folding [peroxisome] → FA161COAabcp_no_2_fwd_complex [cytoplasm]

399. FAO141p_even_no_1_fwd_complex_formation
   PAS_chr1-4_0538_folding [peroxisome] → FAO141p_even_no_1_fwd_complex [cytoplasm]

400. FAO141p_even_no_2_fwd_complex_formation
   PAS_chr1-4_0663_folding [peroxisome] → FAO141p_even_no_2_fwd_complex [cytoplasm]

401. FAO141p_even_no_3_fwd_complex_formation
   PAS_chr3_0975_folding [peroxisome] → FAO141p_even_no_3_fwd_complex [cytoplasm]

402. FAO141p_even_no_5_fwd_complex_formation
   PAS_chr2-1_0776_folding [peroxisome] → FAO141p_even_no_5_fwd_complex [cytoplasm]

403. FAO141p_odd_no_1_fwd_complex_formation
   PAS_chr1-4_0538_folding [peroxisome] → FAO141p_odd_no_1_fwd_complex [cytoplasm]

404. FAO141p_odd_no_2_fwd_complex_formation
   PAS_chr1-4_0663_folding [peroxisome] → FAO141p_odd_no_2_fwd_complex [cytoplasm]

405. FAO141p_odd_no_4_fwd_complex_formation
   PAS_chr2-1_0776_folding [peroxisome] → FAO141p_odd_no_4_fwd_complex [cytoplasm]

406. FAO161p_even_no_1_fwd_complex_formation
   PAS_chr1-4_0538_folding [peroxisome] → FAO161p_even_no_1_fwd_complex [cytoplasm]

407. FAO161p_even_no_2_fwd_complex_formation
   PAS_chr1-4_0663_folding [peroxisome] → FAO161p_even_no_2_fwd_complex [cytoplasm]

408. FAO161p_even_no_3_fwd_complex_formation
   PAS_chr3_0975_folding [peroxisome] → FAO161p_even_no_3_fwd_complex [cytoplasm]

409. FAO161p_even_no_5_fwd_complex_formation
   PAS_chr2-1_0776_folding [peroxisome] → FAO161p_even_no_5_fwd_complex [cytoplasm]

410. FAO161p_odd_no_1_fwd_complex_formation
   PAS_chr1-4_0538_folding [peroxisome] → FAO161p_odd_no_1_fwd_complex [cytoplasm]

411. FAO161p_odd_no_2_fwd_complex_formation
   PAS_chr1-4_0663_folding [peroxisome] → FAO161p_odd_no_2_fwd_complex [cytoplasm]

412. FAO161p_odd_no_4_fwd_complex_formation
   PAS_chr2-1_0776_folding [peroxisome] → FAO161p_odd_no_4_fwd_complex [cytoplasm]

413. FAO181p_even_no_1_fwd_complex_formation
   PAS_chr1-4_0538_folding [peroxisome] → FAO181p_even_no_1_fwd_complex [cytoplasm]

414. FAO181p_even_no_2_fwd_complex_formation
   PAS_chr1-4_0663_folding [peroxisome] → FAO181p_even_no_2_fwd_complex [cytoplasm]

415. FAO181p_even_no_3_fwd_complex_formation
   PAS_chr3_0975_folding [peroxisome] → FAO181p_even_no_3_fwd_complex [cytoplasm]

416. FAO181p_even_no_5_fwd_complex_formation
   PAS_chr2-1_0776_folding [peroxisome] → FAO181p_even_no_5_fwd_complex [cytoplasm]

417. FAO181p_odd_no_1_fwd_complex_formation
   PAS_chr1-4_0538_folding [peroxisome] → FAO181p_odd_no_1_fwd_complex [cytoplasm]

418. FAO181p_odd_no_2_fwd_complex_formation
   PAS_chr1-4_0663_folding [peroxisome] → FAO181p_odd_no_2_fwd_complex [cytoplasm]

419. FAO181p_odd_no_4_fwd_complex_formation
   PAS_chr2-1_0776_folding [peroxisome] → FAO181p_odd_no_4_fwd_complex [cytoplasm]

420. FRDcm_no_1_fwd_complex_formation
   PAS_chr3_0225_folding [peroxisome] → FRDcm_no_1_fwd_complex [cytoplasm]

421. FRUt2_no_1_fwd_complex_formation
   PAS_chr1-4_0570_folding [vacuolar membrane] → FRUt2_no_1_fwd_complex [cytoplasm]

422. G12MT1g_no_4_fwd_complex_formation
   PAS_chr2-2_0105_folding [Golgi] → G12MT1g_no_4_fwd_complex [cytoplasm]

423. G12MT2g_no_4_fwd_complex_formation
   PAS_chr2-2_0105_folding [Golgi] → G12MT2g_no_4_fwd_complex [cytoplasm]

424. G3PCt_no_1_fwd_complex_formation
   PAS_chr3_0141_folding [vacuolar membrane] → G3PCt_no_1_fwd_complex [cytoplasm]

425. G3PCt_no_1_rvs_complex_formation
   PAS_chr3_0141_folding [vacuolar membrane] → G3PCt_no_1_rvs_complex [cytoplasm]

426. GALt2_no_1_fwd_complex_formation
   PAS_chr1-4_0570_folding [vacuolar membrane] → GALt2_no_1_fwd_complex [cytoplasm]

427. GCC2am_no_1_fwd_complex_formation
   PAS_FragB_0053_folding [mitochondrion] → GCC2am_no_1_fwd_complex [cytoplasm]

428. GCC2am_no_1_rvs_complex_formation
   PAS_FragB_0053_folding [mitochondrion] → GCC2am_no_1_rvs_complex [cytoplasm]

429. GCC2am_no_3_fwd_complex_formation
   PAS_chr2-2_0492_folding [mitochondrion] → GCC2am_no_3_fwd_complex [cytoplasm]

430. GCC2am_no_3_rvs_complex_formation
   PAS_chr2-2_0492_folding [mitochondrion] → GCC2am_no_3_rvs_complex [cytoplasm]

431. GCC2am_no_4_fwd_complex_formation
   PAS_FragB_0009_folding [mitochondrion] → GCC2am_no_4_fwd_complex [cytoplasm]

432. GCC2am_no_4_rvs_complex_formation
   PAS_FragB_0009_folding [mitochondrion] → GCC2am_no_4_rvs_complex [cytoplasm]

433. GCC2cm_no_1_fwd_complex_formation
   PAS_FragB_0053_folding [mitochondrion] → GCC2cm_no_1_fwd_complex [cytoplasm]

434. GCC2cm_no_1_rvs_complex_formation
   PAS_FragB_0053_folding [mitochondrion] → GCC2cm_no_1_rvs_complex [cytoplasm]

435. GCC2cm_no_3_fwd_complex_formation
   PAS_chr2-2_0492_folding [mitochondrion] → GCC2cm_no_3_fwd_complex [cytoplasm]

436. GCC2cm_no_3_rvs_complex_formation
   PAS_chr2-2_0492_folding [mitochondrion] → GCC2cm_no_3_rvs_complex [cytoplasm]

437. GCC2cm_no_4_fwd_complex_formation
   PAS_FragB_0009_folding [mitochondrion] → GCC2cm_no_4_fwd_complex [cytoplasm]

438. GCC2cm_no_4_rvs_complex_formation
   PAS_FragB_0009_folding [mitochondrion] → GCC2cm_no_4_rvs_complex [cytoplasm]

439. GLCt1_no_1_fwd_complex_formation
   PAS_chr1-4_0570_folding [vacuolar membrane] → GLCt1_no_1_fwd_complex [cytoplasm]

440. GLYCLm_no_1_fwd_complex_formation
   PAS_FragB_0053_folding [mitochondrion] → GLYCLm_no_1_fwd_complex [cytoplasm]

441. GLYCLm_no_3_fwd_complex_formation
   PAS_chr2-2_0492_folding [mitochondrion] → GLYCLm_no_3_fwd_complex [cytoplasm]

442. GLYCLm_no_4_fwd_complex_formation
   PAS_FragB_0009_folding [mitochondrion] → GLYCLm_no_4_fwd_complex [cytoplasm]

443. GTHP_no_2_fwd_complex_formation
   PAS_chr4_0840_folding [endoplasmic reticulum] → GTHP_no_2_fwd_complex [cytoplasm]

444. GTHP_no_2_rvs_complex_formation
   PAS_chr4_0840_folding [endoplasmic reticulum] → GTHP_no_2_rvs_complex [cytoplasm]

445. HICITDm_no_1_fwd_complex_formation
   PAS_chr2-2_0168_folding [mitochondrion] → HICITDm_no_1_fwd_complex [cytoplasm]

446. HICITDm_no_1_rvs_complex_formation
   PAS_chr2-2_0168_folding [mitochondrion] → HICITDm_no_1_rvs_complex [cytoplasm]

447. HPROxm_no_1_fwd_complex_formation
   PAS_chr2-2_0496_folding [mitochondrion] → HPROxm_no_1_fwd_complex [cytoplasm]

448. HPROym_no_1_fwd_complex_formation
   PAS_chr2-2_0496_folding [mitochondrion] → HPROym_no_1_fwd_complex [cytoplasm]

449. ICDHxm_no_1_fwd_complex_formation
   PAS_chr2-1_0120_folding [mitochondrion] + PAS_chr4_0580_folding [mitochondrion] → ICDHxm_no_1_fwd_complex [cytoplasm]

450. ICDHym_no_1_fwd_complex_formation
   PAS_chr1-1_0233_folding [mitochondrion] → ICDHym_no_1_fwd_complex [cytoplasm]

451. ICDHyp_no_1_fwd_complex_formation
   PAS_chr2-1_0580_folding [endoplasmic reticulum] → ICDHyp_no_1_fwd_complex [cytoplasm]

452. ILETAm_no_1_fwd_complex_formation
   PAS_chr4_0248_folding [mitochondrion] → ILETAm_no_1_fwd_complex [cytoplasm]

453. ILETAm_no_1_rvs_complex_formation
   PAS_chr4_0248_folding [mitochondrion] → ILETAm_no_1_rvs_complex [cytoplasm]

454. ITCOALm_no_1_fwd_complex_formation
   PAS_chr2-2_0407_folding [mitochondrion] + PAS_chr3_0831_folding [mitochondrion] → ITCOALm_no_1_fwd_complex [cytoplasm]

455. ITCOALm_no_1_rvs_complex_formation
   PAS_chr2-2_0407_folding [mitochondrion] + PAS_chr3_0831_folding [mitochondrion] → ITCOALm_no_1_rvs_complex [cytoplasm]

456. LEUTAm_no_1_fwd_complex_formation
   PAS_chr4_0248_folding [mitochondrion] → LEUTAm_no_1_fwd_complex [cytoplasm]

457. LEUTAm_no_1_rvs_complex_formation
   PAS_chr4_0248_folding [mitochondrion] → LEUTAm_no_1_rvs_complex [cytoplasm]

458. MALTt2_no_1_fwd_complex_formation
   PAS_chr4_0011_folding [vacuolar membrane] → MALTt2_no_1_fwd_complex [cytoplasm]

459. MANt2_no_1_fwd_complex_formation
   PAS_chr1-4_0570_folding [vacuolar membrane] → MANt2_no_1_fwd_complex [cytoplasm]

460. ME2m_no_1_fwd_complex_formation
   PAS_chr3_0181_folding [mitochondrion] → ME2m_no_1_fwd_complex [cytoplasm]

461. METt2r_no_1_fwd_complex_formation
   PAS_chr2-1_0351_folding [vacuolar membrane] → METt2r_no_1_fwd_complex [cytoplasm]

462. METt2r_no_1_rvs_complex_formation
   PAS_chr2-1_0351_folding [vacuolar membrane] → METt2r_no_1_rvs_complex [cytoplasm]

463. METt2r_no_2_fwd_complex_formation
   PAS_chr1-1_0221_folding [vacuolar membrane] → METt2r_no_2_fwd_complex [cytoplasm]

464. METt2r_no_2_rvs_complex_formation
   PAS_chr1-1_0221_folding [vacuolar membrane] → METt2r_no_2_rvs_complex [cytoplasm]

465. MTHFC_no_1_fwd_complex_formation
   PAS_chr1-4_0632_folding [mitochondrion] → MTHFC_no_1_fwd_complex [cytoplasm]

466. MTHFC_no_1_rvs_complex_formation
   PAS_chr1-4_0632_folding [mitochondrion] → MTHFC_no_1_rvs_complex [cytoplasm]

467. MTHFCm_no_1_fwd_complex_formation
   PAS_chr1-4_0632_folding [mitochondrion] → MTHFCm_no_1_fwd_complex [cytoplasm]

468. MTHFCm_no_1_rvs_complex_formation
   PAS_chr1-4_0632_folding [mitochondrion] → MTHFCm_no_1_rvs_complex [cytoplasm]

469. NADH2_u6cm_no_1_fwd_complex_formation
   PAS_chr1-4_0299_folding [mitochondrion] → NADH2_u6cm_no_1_fwd_complex [cytoplasm]

470. NADH2_u6m_no_1_fwd_complex_formation
   PAS_chr1-4_0299_folding [mitochondrion] → NADH2_u6m_no_1_fwd_complex [cytoplasm]

471. NADH2_u6m_no_2_fwd_complex_formation
   PAS_chr3_1119_folding [mitochondrion] → NADH2_u6m_no_2_fwd_complex [cytoplasm]

472. OMCDCm_no_1_fwd_complex_formation
   PAS_chr4_0248_folding [mitochondrion] → OMCDCm_no_1_fwd_complex [cytoplasm]

473. pepat_no_1_fwd_complex_formation
   PAS_chr2-2_0278_folding [mitochondrion] → pepat_no_1_fwd_complex [cytoplasm]

474. PIt2m_no_1_fwd_complex_formation
   PAS_chr1-4_0615_folding [mitochondrion] → PIt2m_no_1_fwd_complex [cytoplasm]

475. PIt2m_no_1_rvs_complex_formation
   PAS_chr1-4_0615_folding [mitochondrion] → PIt2m_no_1_rvs_complex [cytoplasm]

476. PSPHPL_no_1_fwd_complex_formation
   PAS_chr4_0598_folding [endoplasmic reticulum] → PSPHPL_no_1_fwd_complex [cytoplasm]

477. PTE2x_no_1_fwd_complex_formation
   PAS_chr2-1_0545_folding [peroxisome] → PTE2x_no_1_fwd_complex [cytoplasm]

478. PYR5CDm_no_1_fwd_complex_formation
   PAS_chr2-2_0496_folding [mitochondrion] → PYR5CDm_no_1_fwd_complex [cytoplasm]

479. SPHPL_no_1_fwd_complex_formation
   PAS_chr4_0598_folding [endoplasmic reticulum] → SPHPL_no_1_fwd_complex [cytoplasm]

480. SUCD2_u6m_no_1_fwd_complex_formation
   PAS_chr2-2_0283_folding [mitochondrion] + PAS_chr3_1111_folding [mitochondrion] + PAS_chr1-4_0487_folding [mitochondrion] + PAS_chr4_0733_folding [mitochondrion] → SUCD2_u6m_no_1_fwd_complex [cytoplasm]

481. SUCD2_u6m_no_1_rvs_complex_formation
   PAS_chr2-2_0283_folding [mitochondrion] + PAS_chr3_1111_folding [mitochondrion] + PAS_chr1-4_0487_folding [mitochondrion] + PAS_chr4_0733_folding [mitochondrion] → SUCD2_u6m_no_1_rvs_complex [cytoplasm]

482. THRD_Lm_no_1_fwd_complex_formation
   PAS_chr1-4_0243_folding [mitochondrion] → THRD_Lm_no_1_fwd_complex [cytoplasm]

483. YUMPS_no_1_fwd_complex_formation
   PAS_chr1-4_0212_folding [nucleus] → YUMPS_no_1_fwd_complex [cytoplasm]

484. YUMPS_no_1_rvs_complex_formation
   PAS_chr1-4_0212_folding [nucleus] → YUMPS_no_1_rvs_complex [cytoplasm]

485. YUMPS_no_2_fwd_complex_formation
   PAS_chr1-3_0271_folding [mitochondrion] → YUMPS_no_2_fwd_complex [cytoplasm]

486. YUMPS_no_2_rvs_complex_formation
   PAS_chr1-3_0271_folding [mitochondrion] → YUMPS_no_2_rvs_complex [cytoplasm]

487. TYRTAim_no_1_fwd_complex_formation
   PAS_chr1-1_0200_folding [mitochondrion] → TYRTAim_no_1_fwd_complex [cytoplasm]

488. FTHFLmi_no_1_fwd_complex_formation
   PAS_chr1-4_0632_folding [mitochondrion] → FTHFLmi_no_1_fwd_complex [cytoplasm]

489. VALTAim_no_1_fwd_complex_formation
   PAS_chr4_0248_folding [mitochondrion] → VALTAim_no_1_fwd_complex [cytoplasm]

490. PPTTm_no_1_fwd_complex_formation
   PAS_chr4_0819_folding [mitochondrion] → PPTTm_no_1_fwd_complex [cytoplasm]

491. HEMEOSm_no_1_fwd_complex_formation
   PAS_chr1-3_0194_folding [mitochondrion] → HEMEOSm_no_1_fwd_complex [cytoplasm]

492. ARAB14LO_no_1_fwd_complex_formation
   PAS_chr2-1_0197_folding [mitochondrion] → ARAB14LO_no_1_fwd_complex [cytoplasm]

493. ARAB14LO_no_1_rvs_complex_formation
   PAS_chr2-1_0197_folding [mitochondrion] → ARAB14LO_no_1_rvs_complex [cytoplasm]

494. 16GS_no_2_fwd_complex_formation
   PAS_chr3_0929_folding [endoplasmic reticulum] → 16GS_no_2_fwd_complex [cytoplasm]

495. GLCGSDv_no_1_fwd_complex_formation
   PAS_chr4_0579_folding [endoplasmic reticulum] → GLCGSDv_no_1_fwd_complex [cytoplasm]

496. PTE10x_no_1_fwd_complex_formation
   PAS_chr2-1_0545_folding [peroxisome] → PTE10x_no_1_fwd_complex [cytoplasm]

497. PTE11x_no_1_fwd_complex_formation
   PAS_chr2-1_0545_folding [peroxisome] → PTE11x_no_1_fwd_complex [cytoplasm]

498. PTE7x_no_1_fwd_complex_formation
   PAS_chr2-1_0545_folding [peroxisome] → PTE7x_no_1_fwd_complex [cytoplasm]

499. PTE8x_no_1_fwd_complex_formation
   PAS_chr2-1_0545_folding [peroxisome] → PTE8x_no_1_fwd_complex [cytoplasm]

500. PTE9x_no_1_fwd_complex_formation
   PAS_chr2-1_0545_folding [peroxisome] → PTE9x_no_1_fwd_complex [cytoplasm]

501. COAHLp_no_1_fwd_complex_formation
   PAS_chr3_0578_folding [peroxisome] → COAHLp_no_1_fwd_complex [cytoplasm]

502. HEMEOMOm_no_1_fwd_complex_formation
   PAS_chr4_0449_folding [mitochondrion] → HEMEOMOm_no_1_fwd_complex [cytoplasm]

503. HEMEOMOm_no_2_fwd_complex_formation
   PAS_chr3_0058_folding [mitochondrion] → HEMEOMOm_no_2_fwd_complex [cytoplasm]

504. HEMEOMOm_no_3_fwd_complex_formation
   PAS_FragB_0042_folding [mitochondrion] → HEMEOMOm_no_3_fwd_complex [cytoplasm]

505. C22STDSx_no_2_fwd_complex_formation
   PAS_chr3_0507_folding [endoplasmic reticulum] → C22STDSx_no_2_fwd_complex [cytoplasm]

506. LNS14DMx_no_1_fwd_complex_formation
   PAS_chr3_0957_folding [endoplasmic reticulum] → LNS14DMx_no_1_fwd_complex [cytoplasm]

507. G3PIt_no_1_fwd_complex_formation
   PAS_chr3_0141_folding [vacuolar membrane] → G3PIt_no_1_fwd_complex [cytoplasm]

508. G3PIt_no_1_rvs_complex_formation
   PAS_chr3_0141_folding [vacuolar membrane] → G3PIt_no_1_rvs_complex [cytoplasm]

509. SO3ti_no_1_fwd_complex_formation
   PAS_chr2-2_0276_folding [vacuolar membrane] → SO3ti_no_1_fwd_complex [cytoplasm]

510. CTPtm_no_1_fwd_complex_formation
   PAS_chr1-4_0423_folding [mitochondrion] → CTPtm_no_1_fwd_complex [cytoplasm]

511. GLUt7m_no_1_fwd_complex_formation
   PAS_chr3_0434_folding [mitochondrion] → GLUt7m_no_1_fwd_complex [cytoplasm]

512. ASNt6_no_1_fwd_complex_formation
   PAS_chr3_0226_folding [vacuolar membrane] → ASNt6_no_1_fwd_complex [cytoplasm]

513. GLNt6_no_1_fwd_complex_formation
   PAS_chr3_0226_folding [vacuolar membrane] → GLNt6_no_1_fwd_complex [cytoplasm]

514. ILEt6_no_1_fwd_complex_formation
   PAS_chr3_0226_folding [vacuolar membrane] → ILEt6_no_1_fwd_complex [cytoplasm]

515. LEUt6_no_1_fwd_complex_formation
   PAS_chr3_0226_folding [vacuolar membrane] → LEUt6_no_1_fwd_complex [cytoplasm]

516. NFTYROX_no_2_fwd_complex_formation
   PAS_chr3_0957_folding [endoplasmic reticulum] → NFTYROX_no_2_fwd_complex [cytoplasm]

517. THIORDXm_no_2_fwd_complex_formation
   PAS_chr3_0906_folding [mitochondrion] → THIORDXm_no_2_fwd_complex [cytoplasm]

518. THIORDXm_no_2_rvs_complex_formation
   PAS_chr3_0906_folding [mitochondrion] → THIORDXm_no_2_rvs_complex [cytoplasm]

519. THIORDXni_no_2_fwd_complex_formation
   PAS_chr1-1_0155_folding [nucleus] → THIORDXni_no_2_fwd_complex [cytoplasm]

520. GCC2bim_no_1_fwd_complex_formation
   PAS_FragB_0053_folding [mitochondrion] → GCC2bim_no_1_fwd_complex [cytoplasm]

521. GCC2bim_no_3_fwd_complex_formation
   PAS_chr2-2_0492_folding [mitochondrion] → GCC2bim_no_3_fwd_complex [cytoplasm]

522. GCC2bim_no_4_fwd_complex_formation
   PAS_FragB_0009_folding [mitochondrion] → GCC2bim_no_4_fwd_complex [cytoplasm]

523. 3HAD100m_no_1_fwd_complex_formation
   PAS_chr3_0631_folding [mitochondrion] → 3HAD100m_no_1_fwd_complex [cytoplasm]

524. 3HAD120m_no_1_fwd_complex_formation
   PAS_chr3_0631_folding [mitochondrion] → 3HAD120m_no_1_fwd_complex [cytoplasm]

525. 3HAD140m_no_1_fwd_complex_formation
   PAS_chr3_0631_folding [mitochondrion] → 3HAD140m_no_1_fwd_complex [cytoplasm]

526. 3HAD160m_no_1_fwd_complex_formation
   PAS_chr3_0631_folding [mitochondrion] → 3HAD160m_no_1_fwd_complex [cytoplasm]

Subsystem: Transport